Cardiolipin Biosynthesis CL(18:0/18:1(11Z)/20:0/22:0) (SMP0081385, PW082401)

Organism: Arabidopsis thaliana
Category: Metabolic

Description
Cardiolipin (CL) is an important component of the inner mitochondrial membrane, and it is essential for the optimal function of numerous enzymes that are involved in mitochondrial energy metabolism (Wikipedia). Cardiolipin biosynthesis occurs mainly in the mitochondria. All membrane-localized enzymes are coloured dark green in the image. First, dihydroxyacetone phosphate (or glycerone phosphate) from glycolysis is used by the chloroplastic enzyme glycerol-3-phosphate dehydrogenase [NAD(+)] to synthesize sn-glycerol 3-phosphate. Second, the mitochondrial enzyme glycerol-3-phosphate acyltransferase esterifies an acyl-group to the sn-1 position of sn-glycerol 3-phosphate to form 1-acyl-sn-glycerol 3-phosphate (lysophosphatidic acid or LPA). Third, the enzyme 1-acyl-sn-glycerol-3-phosphate acyltransferase converts LPA into phosphatidic acid (PA or 1,2-diacyl-sn-glycerol 3-phosphate) by esterifying an acyl-group to the sn-2 position of the glycerol backbone. PA is then transferred to the inner mitochondrial membrane to continue cardiolipin synthesis. Fourth, magnesium-dependent phosphatidate cytidylyltransferase catalyzes the conversion of PA into CDP-diacylglycerol. Fifth, CDP-diacylglycerol--glycerol-3-phosphate 3-phosphatidyltransferase synthesizes phosphatidylglycerophosphate (PGP). Sixth, phosphatidylglycerophosphatase and protein-tyrosine phosphatase dephosphorylates PGP to form phosphatidylglycerol (PG). Last, cardiolipin synthase catalyzes the synthesis of cardiolipin by transferring a phosphatidyl group from a second CDP-diacylglycerol to PG. It requires a divalent metal cation cofactor.

Reactions
1. NADH + Dihydroxyacetone phosphate + Hydrogen Ion => NAD + Glycerol 3-phosphate; catalysed by Glycerol-3-phosphate dehydrogenase [NAD(+)], chloroplastic (DHAPRD)
2. Stearoyl-CoA + Glycerol 3-phosphate => Coenzyme A + LPA(18:0/0:0); catalysed by glycerol-3-phosphate acyltransferase 1 (GPAT1)
3. LPA(18:0/0:0) + cis-Vaccenoyl-CoA => Coenzyme A + PA(18:0/18:1(11Z)); catalysed by 1-acyl-sn-glycerol-3-phosphate acyltransferase 3 (LPAT3)
4. Transport: PA(18:0/18:1(11Z)) [Mitochondrial Outer Membrane] => PA(18:0/18:1(11Z)) [Mitochondrial Inner Membrane]
5. Cytidine triphosphate + PA(18:0/18:1(11Z)) => CDP-DG(18:0/18:1(11Z)) + Pyrophosphate; catalysed by Phosphatidate cytidylyltransferase 1 (CDS1); EC 2.7.7.41
6. CDP-DG(18:0/18:1(11Z)) + Glycerol 3-phosphate => Cytidine monophosphate + PGP(18:0/18:1(11Z)); catalysed by CDP-diacylglycerol--glycerol-3-phosphate 3-phosphatidyltransferase 1, chloroplastic (PGP1); EC 2.7.8.5
7. Water + PGP(18:0/18:1(11Z)) => PG(18:0/18:1(11Z)) + Phosphate; catalysed by Putative dual specificity protein phosphatase DSP8 (AT2G35680)
8. PG(18:0/18:1(11Z)) + CDP-DG(20:0/22:0) => Cytidine monophosphate + CL(18:0/18:1(11Z)/20:0/22:0); catalysed by Cardiolipin synthase (CMP-forming), mitochondrial (CLS)

Linked pathways
Glycolysis via Dihydroxyacetone phosphate

Proteins
Cardiolipin synthase (CMP-forming), mitochondrial (CLS, Q93YW7); Phosphatidate cytidylyltransferase 1 (CDS1, O04928); 1-acyl-sn-glycerol-3-phosphate acyltransferase 3 (LPAT3, Q9SYC8); Putative dual specificity protein phosphatase DSP8 (AT2G35680, Q9ZQP1); glycerol-3-phosphate acyltransferase 1 (GPAT1, Q9SHJ5); CDP-diacylglycerol--glycerol-3-phosphate 3-phosphatidyltransferase 1, chloroplastic (PGP1, O80952); Glycerol-3-phosphate dehydrogenase [NAD(+)] 1, chloroplastic (DHAPRD, Q9SCX9)

Metabolites
CDP-DG(18:0/18:1(11Z)); CDP-DG(20:0/22:0); CL(18:0/18:1(11Z)/20:0/22:0); Coenzyme A; Cytidine monophosphate; Cytidine triphosphate; Dihydroxyacetone phosphate; Glycerol 3-phosphate; Hydrogen Ion; LPA(18:0/0:0); NAD; NADH; PA(18:0/18:1(11Z)); PG(18:0/18:1(11Z)); PGP(18:0/18:1(11Z)); Phosphate; Pyrophosphate; Stearoyl-CoA; Water; cis-Vaccenoyl-CoA